Arnold2014_WT_Cntl_Loopless_Rmax (HAHerrmann/FluxSamplingCol0Fum2): oxidative phosphorylation
Organism: Arabidopsis thaliana
4 reactions and 66 genes.

reaction | equation | compartment | EC | gene rule | PMID
NADH dehydrogenase (Q) | 5 H+, proton [mitochondrion] + NADH [mitochondrion] + Ubiquinone [mitochondrion] => Ubiquinol [mitochondrion] + NAD+ [mitochondrion] + 4 H+, proton [intermembraneSpace] | several | 1.6.5.3 | (ATMG01275 or ATMG01120 or ATMG00516) and (ATMG00285 or ATMG01320) and ATMG00990 and (nad4 or nad4L) and (ATMG00513 or ATMG00665 or ATMG00060) and nad6 and nad7 and ATMG00070 and EMB1467 and AT5G11770 (AT1G79010 or AT1G16700) and CI51 and AT4G02580 | -
ATP synthase | Orthophosphate [mitochondrion] + ADP [mitochondrion] + 4 H+, proton [intermembraneSpace] <=> 3 H+, proton [mitochondrion] + H2O, water [mitochondrion] + ATP [mitochondrion] | several | 3.6.3.14 | 3*(atp1) and 3*(AT5G08670 or AT5G08690 or AT5G08680) and ATP3 and (ATP5 or AT5G47030) and AT1G51650 and (ATMG00410 or ATMG01170) and 2*(ATMG00640 or ATMG00480) and 12*(ATMG01080 or AT2G07671) and ATPQ | -
Cytc reductase | 2 Oxidized cytochrome c [mitochondrion] + Ubiquinol [mitochondrion] + 2 H+, proton [mitochondrion] => 2 Reduced cytochrome c [mitochondrion] + Ubiquinone [mitochondrion] + 4 H+, proton [intermembraneSpace] | several | 1.10.2.2 | (AT1G51980 or MPPalpha) and MPPBETA and (AT2G07727 or ATMG00220) and (AT3G27240 or AT5G40810) and (AT5G13440 or AT5G13430) and (AT2G01090 or AT1G15120) and (AT4G32470 or AT5G25450) and (AT3G10860 or AT5G05370) and AT3G52730 | -
Cytc oxidase | 8 H+, proton [mitochondrion] + O2, oxygen [mitochondrion] + 4 Reduced cytochrome c [mitochondrion] => 4 Oxidized cytochrome c [mitochondrion] + 2 H2O, water [mitochondrion] + 4 H+, proton [intermembraneSpace] | several | 1.9.3.1 | cox1 and cox2 and ATMG00730 and (AT3G15640 or AT1G80230) and (AT2G47380 or AT3G62400 or AT5G61310) and AT4G37380 and (COX6B or AT5G57815 or AT4G28060) | -

Genes: ATMG01275, ATMG01120, ATMG00516, ATMG00285, ATMG01320, ATMG00990, nad4, nad4L, ATMG00513, ATMG00665, ATMG00060, nad6, nad7, ATMG00070, EMB1467, AT5G11770, AT1G79010, AT1G16700, CI51, AT4G02580, AT1G51980, MPPalpha, MPPBETA, AT2G07727, ATMG00220, AT3G27240, AT5G40810, AT5G13440, AT5G13430, AT2G01090, AT1G15120, AT4G32470, AT5G25450, AT3G10860, AT5G05370, AT3G52730, cox1, cox2, ATMG00730, AT3G15640, AT1G80230, AT2G47380, AT3G62400, AT5G61310, AT4G37380, COX6B, AT5G57815, AT4G28060, 3*, atp1, AT5G08670, AT5G08690, AT5G08680, ATP3, ATP5, AT5G47030, AT1G51650, ATMG00410, ATMG01170, 2*, ATMG00640, ATMG00480, 12*, ATMG01080, AT2G07671, ATPQ